Methionine and cysteine metabolism in Staphylococcus xylosus DMB3-Bh1
Subsystem of AGORA 1.03 Staphylococcus xylosus DMB3-Bh1, a genome-scale metabolic model of Staphylococcus xylosus DMB3-Bh1. It holds 27 reactions and 26 genes.

1. homoserine O-trans-acetylase, EC 2.3.1.31
   Acetyl-CoA + L-homoserine <=> O-Acetyl-L-homoserine + Coenzyme A  (cytosol)
   Genes: g.245259.CDS.996 or g.245259.CDS.188

2. O-acetylhomoserine (thiol)-lyase, EC 2.5.1.49
   O-Acetyl-L-homoserine + Hydrogen sulfide => acetate + proton + L-homocysteine  (cytosol)
   Genes: g.245259.CDS.979

3. O-Acetyl-L-homoserine acetate-lyase
   O-Acetyl-L-homoserine + Reduced thioredoxin + thiosulfate(2-) <=> acetate + proton + L-homocysteine + Sulfite + Oxidized thioredoxin  (cytosol)
   Genes: g.245259.CDS.979

4. cysteine synthase (Thiosulfate)
   O-Acetyl-L-serine + Reduced thioredoxin + thiosulfate(2-) <=> acetate + L-cysteine + proton + Sulfite + Oxidized thioredoxin  (cytosol)
   Genes: g.245259.CDS.2271

5. Cysteine Desulfhydrase, EC 4.4.1.1, 4.4.1.28, 4.4.1.8
   L-cysteine + Water => Hydrogen sulfide + Ammonium + pyruvate  (cytosol)
   Genes: g.245259.CDS.123 or g.245259.CDS.2157

6. cysteine synthase, EC 2.5.1.47, 2.5.1.65
   O-Acetyl-L-serine + Hydrogen sulfide => acetate + L-cysteine + proton  (cytosol)
   Genes: g.245259.CDS.2271

7. O-Acetyl-L-homoserine succinate-lyase (adding cysteine), EC 2.5.1.48
   O-Acetyl-L-homoserine + L-cysteine => acetate + L-cystathionine + proton  (cytosol)
   Genes: g.245259.CDS.2079

8. Cystathionine G-Lyase, EC 4.4.1.1
   L-cystathionine + Water => 2-Oxobutanoate + L-cysteine + Ammonium  (cytosol)
   Genes: g.245259.CDS.123

9. O-succinylhomoserine lyase (elimination), reversible, EC 2.5.1.48, 4.2.99.9, 4.3.1
   Water + O-Succinyl-L-homoserine <=> 2-Oxobutanoate + proton + Ammonium + Succinate  (cytosol)
   Genes: g.245259.CDS.2079

10. O-succinylhomoserine lyase reversible
   L-cysteine + O-Succinyl-L-homoserine <=> L-cystathionine + proton + Succinate  (cytosol)
   Genes: g.245259.CDS.2079

11. cystathionine b-lyase, EC 4.4.1.8
   L-cystathionine + Water => L-homocysteine + Ammonium + pyruvate  (cytosol)
   Genes: g.245259.CDS.2157

12. Adenosylhomocysteinase
   S-Adenosyl-L-homocysteine + Water <=> Adenosine + L-homocysteine  (cytosol)
   Genes: g.245259.CDS.447

13. Cystathionine Beta-Synthase, EC 4.2.1.22
   L-homocysteine + L-serine => L-cystathionine + Water  (cytosol)
   Genes: g.245259.CDS.282 or g.245259.CDS.282

14. homocysteine S-methyltransferase, EC 2.1.1, 2.1.1.10
   S-Adenosyl-L-methionine + L-homocysteine => S-Adenosyl-L-homocysteine + proton + L-methionine  (cytosol)
   Genes: g.245259.CDS.2492

15. Methyltransferase
   5 Methyltetrahydropteroyltri L glutamate + S-Adenosyl-L-homocysteine + proton <=> S-Adenosyl-L-methionine + Tetrahydropteroyltri L glutamate  (cytosol)
   Genes: g.245259.CDS.2304

16. S-adenosylhomocysteine nucleosidase reversible, EC 3.2.2.9
   S-Adenosyl-L-homocysteine + Water <=> Adenine + S-Ribosyl-L-homocysteine  (cytosol)
   Genes: g.245259.CDS.1118 and g.245259.CDS.1118

17. S-ribosylhomocysteine cleavage enzyme, EC 4.4.1.21
   S-Ribosyl-L-homocysteine => 4,5-dihydroxy-2,3-pentanedione + L-homocysteine  (cytosol)
   Genes: g.245259.CDS.615

18. Homocysteine Methyltransferase, EC 2.1.1.10
   L-homocysteine + S-Methyl-L-methionine => proton + 2 L-methionine  (cytosol)
   Genes: g.245259.CDS.2492

19. Methionine Adenosyltransferase, EC 2.5.1.6
   ATP + Water + L-methionine => S-Adenosyl-L-methionine + hydrogenphosphate + Diphosphate  (cytosol)
   Genes: g.245259.CDS.1033

20. 5 methyltetrahydropteroyltriglutamate homocysteine S methyltransferase
   5 Methyltetrahydropteroyltri L glutamate + L-homocysteine => L-methionine + Tetrahydropteroyltri L glutamate  (cytosol)
   Genes: g.245259.CDS.2304

21. O-succinylhomoserine lyase (H2S), irreversible, EC 2.5.1.-, 2.5.1.48
   Hydrogen sulfide + O-Succinyl-L-homoserine => proton + L-homocysteine + Succinate  (cytosol)
   Genes: g.245259.CDS.979

22. sulfite reductase (NADPH2), EC 1.8.1.2
   3 Water + Hydrogen sulfide + 3 Nicotinamide adenine dinucleotide phosphate <=> 5 proton + 3 Nicotinamide adenine dinucleotide phosphate - reduced + Sulfite  (cytosol)
   Genes: g.245259.CDS.2277 and (g.245259.CDS.2388 or g.245259.CDS.2301)

23. 3-Mercaptolactate:NAD+ Oxidoreductase
   3-Mercaptolactate + Nicotinamide adenine dinucleotide <=> proton + 3-mercaptopyruvate + Nicotinamide adenine dinucleotide - reduced  (cytosol)
   Genes: g.245259.CDS.237 or g.245259.CDS.1873

24. 3-Mercaptopyruvate Sulfurtransferase, EC 2.8.1.2
   hydrogen cyanide + 3-mercaptopyruvate => proton + pyruvate + thiocyanate  (cytosol)
   Genes: g.245259.CDS.2403

25. RE3009C
   Phosphoadenosine phosphosulfate + Reduced thioredoxin => 2 proton + adenosine 3,5-bismonophosphate(4-) + Sulfite + Oxidized thioredoxin  (cytosol)
   Genes: g.245259.CDS.2391 and g.245259.CDS.2391

26. Serine acetyltransferase (EC 2.3.1.30)
   Acetyl-CoA + L-serine => O-Acetyl-L-serine + Coenzyme A  (cytosol)
   Genes: g.245259.CDS.2090

27. L-Serine Ammonia-Lyase Ec:4.3.1.17
   L-serine => Ammonium + pyruvate  (cytosol)
   Genes: (g.245259.CDS.2426 or g.245259.CDS.1571) and (g.245259.CDS.2360 or g.245259.CDS.1688)